Lipoic acid metabolism in Staphylococcus aureus (strain ECT-R 2)
Subsystem of Path2Models BMID000000142376, a genome-scale metabolic model of Staphylococcus aureus (strain ECT-R 2). It holds 4 reactions and 4 genes.
The model assigns no subsystems; reactions are grouped by the KEGG pathway of their KEGG reaction, so a group may be only a fragment of its pathway. Arrows are two-way because the pipeline did not curate directions.

1. octanoyl-[acp]:sulfur sulfurtransferase (MNXR60507_i), EC 2.8.1.8
   2 5'-deoxyadenosine + 2 L-methionine zwitterion + Lipoyl-[acp] <-> 2 S-adenosyl-L-methionine + 2 a sulfur acceptor + octanoyl-[acyl-carrier protein]  (intracellular)
   Genes: ECTR2_780

2. protein N6-(octanoyl)lysine:sulfur sulfurtransferase (MNXR60506_i), EC 2.8.1.8
   2 5'-deoxyadenosine + 2 L-methionine zwitterion + a [lipoyl-carrier protein] N6-lipoyl-L-lysine <-> 2 S-adenosyl-L-methionine + Protein N6-(octanoyl)lysine + 2 a sulfur acceptor  (intracellular)
   Genes: ECTR2_780

3. R07771 (MNXR60509_i), EC 2.7.7.63
   AMP + a [lipoyl-carrier protein] N6-lipoyl-L-lysine <-> lipoyl-AMP(1-) + apoprotein  (intracellular)
   Genes: ECTR2_1384 or ECTR2_287 or ECTR2_884

4. ATP:lipoate adenylyltransferase (MNXR8719_i), EC 2.7.7.63
   H(+) + lipoate + ATP <-> diphosphate(3-) + lipoyl-AMP(1-)  (intracellular)
   Genes: ECTR2_1384 or ECTR2_287 or ECTR2_884

Genes: ECTR2_780, ECTR2_1384, ECTR2_287, ECTR2_884